R_bromii (behzadk/ParaGEM): Nucleotide Salvage Pathway
Organism: an organism or community that the file does not name
65 reactions and 25 genes.
The model file names no subsystems; reactions are grouped by the subsystem or pathway that their identifiers have in BiGG, VMH, KEGG or MetaCyc, so a group may be only a fragment of its pathway.

1. Adenylate kinase, EC 2.7.4.3
   AMP + ATP <-> 2 ADP  (cytosol)
   Genes: ATCC27255_01378

2. Adentylate kinase (GTP), EC 2.7.4.4
   AMP + GTP <-> ADP + GDP  (cytosol)
   Genes: ATCC27255_01378

3. Adenosine kinase, EC 2.7.1.74
   Adenosine + ATP -> ADP + AMP + H+  (cytosol)
   Genes: ATCC27255_01378

4. ADPribose diphosphatase, EC 3.6.1.13
   ADPribose + H2O -> AMP + 2 H+ + Alpha-D-Ribose 5-phosphate  (cytosol)
   Genes: ATCC27255_01497

5. ATP amine hydrolysis (spontaneous), EC 3.5.4.18
   ATP + H+ + H2O -> ITP + Ammonium  (cytosol)
   Genes: none (spontaneous)

6. Adentylate kinase (ITP)
   AMP + ITP <-> ADP + IDP  (cytosol)
   Genes: ATCC27255_01378

7. Nucleoside-triphosphatase (ITP), EC 3.6.1.5
   H2O + ITP -> H+ + IDP + Phosphate  (cytosol)
   Genes: ATCC27255_00209

8. Nucleoside triphosphate pyrophosphorylase (itp), EC 3.6.1.8
   H2O + ITP -> H+ + IMP + Diphosphate  (cytosol)
   Genes: ATCC27255_00480 or ATCC27255_00514

9. Cytosine deaminase, EC 3.5.4.1
   Cytosine + H+ + H2O -> Ammonium + Uracil  (cytosol)
   Genes: ATCC27255_00246

10. Dihydrouracil dehydrogenase (NAD), EC 1.3.1.1
   5,6-dihydrouracil + NAD+ <-> H+ + NADH + Uracil  (cytosol)

11. Uracil phosphoribosyltransferase, EC 2.4.2.9
   5-Phospho-alpha-D-ribose 1-diphosphate + Uracil -> Diphosphate + UMP  (cytosol)
   Genes: ATCC27255_00721

12. 5'-nucleotidase (UMP), EC 3.1.3.5
   H2O + UMP -> Phosphate + Uridine  (cytosol)
   Genes: ATCC27255_01514

13. Uridine kinase  ATPUridine, EC 2.7.1.48
   ATP + Uridine -> ADP + H+ + UMP  (cytosol)

14. UMP kinase, EC 2.7.4.4
   ATP + UMP <-> ADP + UDP  (cytosol)
   Genes: ATCC27255_00226 or ATCC27255_01573

15. Cytidylate kinase (CMP), EC 2.7.4.25
   ATP + CMP <-> ADP + CDP  (cytosol)
   Genes: ATCC27255_00226

16. Ribonucleoside-diphosphate reductase (CDP), EC 1.17.4.1
   CDP + Reduced thioredoxin -> DCDP + H2O + Oxidized thioredoxin  (cytosol)
   Genes: ATCC27255_01421

17. Cytidylate kinase (dCMP), EC 2.7.4.25
   ATP + DCMP <-> ADP + DCDP  (cytosol)
   Genes: ATCC27255_00226

18. GTP amine hydrolysis (spontaneous)
   GTP + H+ + H2O -> Ammonium + XTP  (cytosol)
   Genes: none (spontaneous)

19. Nucleoside triphosphate pyrophosphorylase (xtp), EC 3.6.1.66
   H2O + XTP -> H+ + Diphosphate + Xanthosine 5'-phosphate  (cytosol)
   Genes: ATCC27255_00480

20. Nicotinate-nucleotide adenylyltransferase, EC 2.7.7.18
   ATP + H+ + Nicotinate D-ribonucleotide <-> Deamino-NAD+ + Diphosphate  (cytosol)
   Genes: ATCC27255_00478

21. Nucleoside-triphosphatase (GTP), EC 3.6.5.6
   GTP + H2O -> GDP + H+ + Phosphate  (cytosol)
   Genes: ATCC27255_00209

22. Nucleoside-triphosphatase (CTP), EC 3.6.1.5
   CTP + H2O -> CDP + H+ + Phosphate  (cytosol)
   Genes: ATCC27255_00209

23. Nucleoside triphosphate pyrophosphorylase (gtp), EC 3.6.1.8
   GTP + H2O -> GMP + H+ + Diphosphate  (cytosol)
   Genes: ATCC27255_00514

24. Guanylate kinase (GMP:ATP), EC 2.7.4.8
   ATP + GMP <-> ADP + GDP  (cytosol)
   Genes: ATCC27255_00219

25. Nucleoside triphosphate pyrophosphorylase (ctp), EC 3.6.1.8
   CTP + H2O -> CMP + H+ + Diphosphate  (cytosol)
   Genes: ATCC27255_00514

26. Nucleoside triphosphate pyrophosphorylase (atp), EC 3.6.1.8
   ATP + H2O -> AMP + H+ + Diphosphate  (cytosol)
   Genes: ATCC27255_00514

27. Nucleoside triphosphate tripolyhydrolase
   GTP + H2O -> Guanosine + Inorganic triphosphate  (cytosol)
   Genes: ATCC27255_00319

28. Guanosine kinase, EC 2.7.1.73
   ATP + Guanosine -> ADP + GMP + H+  (cytosol)

29. Pyruvate kinase(2), EC 2.7.1.40
   H+ + Phosphoenolpyruvate + UDP -> Pyruvate + UTP  (cytosol)

30. Nucleoside triphosphate pyrophosphorylase (utp), EC 3.6.1.8
   H2O + UTP -> H+ + Diphosphate + UMP  (cytosol)
   Genes: ATCC27255_00514

31. Ribonucleoside triphosphate reductase  UTP, EC 1.17.4.2
   Reduced thioredoxin + UTP -> DUTP + H2O + Oxidized thioredoxin  (cytosol)
   Genes: ATCC27255_01956

32. DUTP diphosphatase, EC 3.6.1.23
   DUTP + H2O -> DUMP + H+ + Diphosphate  (cytosol)
   Genes: ATCC27255_00781

33. 5'-nucleotidase (dUMP), EC 3.1.3.89
   DUMP + H2O -> Deoxyuridine + Phosphate  (cytosol)
   Genes: ATCC27255_01514 or ATCC27255_01774

34. Deoxyuridine kinase (ATP:Deoxyuridine), EC 2.7.1.21
   ATP + Deoxyuridine -> ADP + DUMP + H+  (cytosol)

35. Thymidylate synthase, EC 2.1.1.45
   DUMP + 5,10-Methylenetetrahydrofolate -> 7,8-Dihydrofolate + DTMP  (cytosol)
   Genes: ATCC27255_01037

36. DTMP kinase, EC 2.7.4.9
   ATP + DTMP <-> ADP + DTDP  (cytosol)
   Genes: ATCC27255_01038

37. Nucleoside-diphosphate kinase (ATP:dTDP), EC 2.7.4.6
   ATP + DTDP <-> ADP + DTTP  (cytosol)

38. Nucleoside triphosphate pyrophosphorylase (dttp), EC 3.6.1.19
   DTTP + H2O -> DTMP + H+ + Diphosphate  (cytosol)
   Genes: ATCC27255_00514

39. 5'-nucleotidase (dTMP), EC 3.1.3.89
   DTMP + H2O -> Phosphate + Thymidine  (cytosol)
   Genes: ATCC27255_01514 or ATCC27255_01774

40. Thymidine kinase (ATP:thymidine), EC 2.7.1.21
   ATP + Thymidine -> ADP + DTMP + H+  (cytosol)

41. Uridylate kinase (dUMP), EC 2.7.4.9
   ATP + DUMP <-> ADP + DUDP  (cytosol)
   Genes: ATCC27255_00226 or ATCC27255_01573

42. Ribonucleoside-diphosphate reductase (ADP), EC 1.17.4.1
   ADP + Reduced thioredoxin -> DADP + H2O + Oxidized thioredoxin  (cytosol)
   Genes: ATCC27255_01421

43. Deoxyadenylate kinase, EC 2.7.4.3
   ATP + DAMP <-> ADP + DADP  (cytosol)
   Genes: ATCC27255_01378 or ATCC27255_01690

44. Ribonucleoside-diphosphate reductase (GDP), EC 1.17.4.1
   GDP + Reduced thioredoxin -> DGDP + H2O + Oxidized thioredoxin  (cytosol)
   Genes: ATCC27255_01421

45. Deoxyguanylate kinase (dGMP:ATP), EC 2.7.4.8
   ATP + DGMP <-> ADP + DGDP  (cytosol)
   Genes: ATCC27255_00219

46. Ribonucleoside-diphosphate reductase (UDP), EC 1.17.4.1
   Reduced thioredoxin + UDP -> DUDP + H2O + Oxidized thioredoxin  (cytosol)
   Genes: ATCC27255_01421

47. Ribonucleoside triphosphate reductase  ATP, EC 1.17.4.2
   ATP + Reduced thioredoxin -> DATP + H2O + Oxidized thioredoxin  (cytosol)
   Genes: ATCC27255_01956

48. DATP amine hydrolysis (spontaneous)
   DATP + H+ + H2O -> DITP + Ammonium  (cytosol)
   Genes: none (spontaneous)

49. Nucleoside triphosphate pyrophosphorylase (ditp), EC 3.6.1.66
   DITP + H2O -> DIMP + H+ + Diphosphate  (cytosol)
   Genes: ATCC27255_00480 or ATCC27255_00514

50. 5'-nucleotidase (dIMP)
   DIMP + H2O -> Deoxyinosine + Phosphate  (cytosol)
   Genes: ATCC27255_01774

51. Purine-nucleoside phosphorylase (Deoxyinosine), EC 2.4.2.4
   Deoxyinosine + Phosphate <-> 2-Deoxy-D-ribose 1-phosphate + Hypoxanthine  (cytosol)

52. Purine-nucleoside phosphorylase (Deoxyadenosine), EC 2.4.2.1
   Deoxyadenosine + Phosphate <-> 2-Deoxy-D-ribose 1-phosphate + Adenine  (cytosol)

53. Purine-nucleoside phosphorylase (Deoxyguanosine), EC 2.4.2.4
   Deoxyguanosine + Phosphate <-> 2-Deoxy-D-ribose 1-phosphate + Guanine  (cytosol)

54. Guanine phosphoribosyltransferase, EC 2.4.2.8
   Guanine + 5-Phospho-alpha-D-ribose 1-diphosphate -> GMP + Diphosphate  (cytosol)
   Genes: ATCC27255_00079 or ATCC27255_00643

55. Adenine deaminase, EC 3.5.4.2
   Adenine + H+ + H2O -> Hypoxanthine + Ammonium  (cytosol)
   Genes: ATCC27255_01434

56. Hypoxanthine phosphoribosyltransferase (Hypoxanthine), EC 2.4.2.8
   Hypoxanthine + 5-Phospho-alpha-D-ribose 1-diphosphate -> IMP + Diphosphate  (cytosol)
   Genes: ATCC27255_00643

57. Adenine phosphoribosyltransferase, EC 2.4.2.8
   Adenine + 5-Phospho-alpha-D-ribose 1-diphosphate -> AMP + Diphosphate  (cytosol)
   Genes: ATCC27255_00079

58. Nucleoside triphosphate pyrophosphorylase (datp), EC 3.6.1.19
   DATP + H2O -> DAMP + H+ + Diphosphate  (cytosol)
   Genes: ATCC27255_00514 or ATCC27255_00846

59. 5'-nucleotidase (dAMP), EC 3.1.3.89
   DAMP + H2O -> Deoxyadenosine + Phosphate  (cytosol)
   Genes: ATCC27255_01774

60. Ribonucleoside triphosphate reductase  GTP, EC 1.17.4.2
   GTP + Reduced thioredoxin -> DGTP + H2O + Oxidized thioredoxin  (cytosol)
   Genes: ATCC27255_01956

61. Nucleoside triphosphate pyrophosphorylase (dgtp), EC 3.6.1.19
   DGTP + H2O -> DGMP + H+ + Diphosphate  (cytosol)
   Genes: ATCC27255_00514

62. 5'-nucleotidase (dGMP), EC 3.1.3.89
   DGMP + H2O -> Deoxyguanosine + Phosphate  (cytosol)
   Genes: ATCC27255_01774

63. Ribonucleoside triphosphate reductase  CTP, EC 1.17.4.2
   CTP + Reduced thioredoxin -> DCTP + H2O + Oxidized thioredoxin  (cytosol)
   Genes: ATCC27255_01956

64. Nucleoside triphosphate pyrophosphorylase (dctp), EC 3.6.1.65
   DCTP + H2O -> DCMP + H+ + Diphosphate  (cytosol)
   Genes: ATCC27255_00514

65. Xanthine phosphoribosyltransferase, EC 2.4.2.8
   5-Phospho-alpha-D-ribose 1-diphosphate + Xanthine -> Diphosphate + Xanthosine 5'-phosphate  (cytosol)
   Genes: ATCC27255_01204